Pyruvate metabolism in an organism or community that the file does not name
Subsystem of model_bm_6 (elifesciences-publications/Brugia_metabolic_network), a genome-scale metabolic model of an organism or community that the file does not name. It holds 7 reactions.
The model file names no subsystems; reactions are grouped by the subsystem or pathway that their identifiers have in BiGG, VMH, KEGG or MetaCyc, so a group may be only a fragment of its pathway.

reaction | equation | compartment | EC | gene rule | PMID
ATP:pyruvate,phosphate phosphotransferase | ATP + Orthophosphate + Pyruvate -> Diphosphate + AMP + Phosphoenolpyruvate | compartment w | - | - | -
acetyl-CoA:glyoxylate C-acetyltransferase (thioester-hydrolysing, carboxymethyl-forming);  L-Malate glyoxylate-lyase (CoA-acetylating) | H2O + Acetyl-CoA + Glyoxylate -> CoA + H+ + (S)-Malate | cytosol | - | - | -
acetyl-CoA:glyoxylate C-acetyltransferase (thioester-hydrolysing, carboxymethyl-forming);  L-Malate glyoxylate-lyase (CoA-acetylating) | H2O + Acetyl-CoA + Glyoxylate -> CoA + H+ + (S)-Malate | mitochondrion | - | - | -
(S)-malate:NAD+ oxidoreductase (decarboxylating) | NAD+ + (S)-Malate -> NADH + CO2 + Pyruvate + H+ | mitochondrion | - | - | -
(R)-S-Lactoylglutathione hydrolase | H2O + (R)-S-Lactoylglutathione -> Glutathione + H+ + (R)-Lactate | mitochondrion | - | - | -
(R)-S-Lactoylglutathione methylglyoxal-lyase (isomerizing) | (R)-S-Lactoylglutathione <-> Glutathione + Methylglyoxal | mitochondrion | - | - | -
NTP:pyruvate O2-phosphotransferase | Phosphoenolpyruvate + NDP -> Pyruvate + Nucleoside triphosphate | cytosol | - | - | -